Cardiolipin Biosynthesis CL(20:2(11Z,14Z)/18:1(9Z)/20:3(11Z,14Z,17Z)/18:0) (SMP0240610)

Organism: Homo sapiens
Category: Metabolite Pathway / Metabolic

Description
Cardiolipin (CL) is an important component of the inner mitochondrial membrane where it constitutes about 20% of the total lipid composition. It is essential for the optimal function of numerous enzymes that are involved in mitochondrial energy metabolism (Wikipedia). Cardiolipin biosynthesis occurs mainly in the mitochondria, but there also exists an alternative synthesis route for CDP-diacylglycerol that takes place in the endoplasmic reticulum. This second route may supplement this pathway. All membrane-localized enzymes are coloured dark green in the image. First, dihydroxyacetone phosphate (or glycerone phosphate) from glycolysis is used by the cytosolic enzyme glycerol-3-phosphate dehydrogenase [NAD(+)] to synthesize sn-glycerol 3-phosphate. Second, the mitochondrial outer membrane enzyme glycerol-3-phosphate acyltransferase esterifies an acyl-group to the sn-1 position of sn-glycerol 3-phosphate to form 1-acyl-sn-glycerol 3-phosphate (lysophosphatidic acid or LPA). Third, the enzyme 1-acyl-sn-glycerol-3-phosphate acyltransferase converts LPA into phosphatidic acid (PA or 1,2-diacyl-sn-glycerol 3-phosphate) by esterifying an acyl-group to the sn-2 position of the glycerol backbone. PA is then transferred to the inner mitochondrial membrane to continue cardiolipin synthesis. Fourth, magnesium-dependent phosphatidate cytidylyltransferase catalyzes the conversion of PA into CDP-diacylglycerol. Fifth, CDP-diacylglycerol--glycerol-3-phosphate 3-phosphatidyltransferase synthesizes phosphatidylglycerophosphate (PGP). Sixth, phosphatidylglycerophosphatase and protein-tyrosine phosphatase dephosphorylates PGP to form phosphatidylglycerol (PG). Last, cardiolipin synthase catalyzes the synthesis of cardiolipin by transferring a phosphatidyl group from a second CDP-diacylglycerol to PG. It requires a divalent metal cation cofactor.

Reactions among these elements
1. Dihydroxyacetone phosphate + NADH => Glycerol 3-phosphate + NAD; enzyme: Glycerol-3-phosphate dehydrogenase [NAD(+)], cytoplasmic (GPD1)
2. Eicosadienoyl-CoA + Glycerol 3-phosphate => Coenzyme A + LysoPA(20:2(11Z,14Z)/0:0); enzyme: Glycerol-3-phosphate acyltransferase (GPAM)

Proteins
Glycerol-3-phosphate dehydrogenase [NAD(+)], cytoplasmic (GPD1, P21695); 1-Acyl-sn-glycerol-3-phosphate acyltransferase epsilon (AGPAT5, Q9NUQ2); Phosphatidate cytidylyltransferase 2 (CDS2, O95674); CDP-diacylglycerol--glycerol-3-phosphate 3-phosphatidyltransferase, mitochondrial (PGS1, Q32NB8); Phosphatidylglycerophosphatase and protein-tyrosine phosphatase 1 (PTPMT1, Q8WUK0); Cardiolipin synthase (CRLS1, Q9UJA2); Glycerol-3-phosphate acyltransferase

Genes in the diagram
GPAM

Metabolites
Coenzyme A; Cytidine monophosphate; Cytidine triphosphate; Dihydroxyacetone phosphate; Eicosadienoyl-CoA; Glycerol 3-phosphate; Hydrogen Ion; LysoPA(20:2(11Z,14Z)/0:0); NAD; NADH; Oleoyl-CoA; PA(20:2(11Z,14Z)/18:1(9Z)); PG(16:0/16:0); Phosphate; Pyrophosphate; Water

References
PMID 16678169, PMID 21173190, PMID 22409430, PMID 18238778, PMID 16460752, PMID 24549054, PMID 7772607, PMID 14702039, PMID 17974005